1-Acyl-sn-glycero-3-phosphoglycerol (N-C16:0) metabolism (SMP0697030)

Organism: Aeromonas veronii
Category: Metabolite Pathway / Metabolic
Propagated by homology from SMP0653502

Summary
The metabolism of 1-Acyl-sn-glycero-3-phosphoethanolamine compounds represents a tightly coordinated sequence of biosynthetic and degradative processes that connect lipid metabolism with central carbon pathways such as glycolysis. The pathway typically begins with the formation of glycerol 3-phosphate, generated through the NADPH-dependent reduction of dihydroxyacetone phosphate (DHAP) by glycerol-3-phosphate dehydrogenase, linking the lipid pathway to glycolytic intermediates. This glycerol 3-phosphate then serves as a foundational scaffold for phospholipid biosynthesis. In the first acylation step, glycerol-3-phosphate acyltransferase transfers an acyl group from a corresponding acyl-CoA (such as lauroyl-, myristoyl-, or palmitoyl-CoA) to the sn-1 position, producing a lysophosphatidic acid (LysoPA) species. A second acyl chain, typically unsaturated, is added at the sn-2 position by 1-acylglycerol-3-phosphate O-acyltransferase, forming a fully acylated phosphatidic acid (PA). This PA is then activated by CDP-diglyceride synthetase using cytidine triphosphate (CTP) to yield CDP-diacylglycerol (CDP-DG), a key intermediate in the biosynthesis of phospholipids. Through the action of phosphatidylserine synthase, L-serine is incorporated to form phosphatidylserine (PS), which is subsequently decarboxylated by phosphatidylserine decarboxylase to produce phosphatidylethanolamine (PE). This PE can then undergo N-acylation of its ethanolamine headgroup, catalyzed by phospholipase A1, which transfers an additional acyl group (often saturated) from an acyl-CoA to form 1-Acyl-sn-glycero-3-phosphoethanolamine (N-acyl-PE). At this point, the N-acyl-PE molecule may function as a membrane-associated signaling or structural lipid. However, it can also be routed back into central metabolism. Glycerophosphoryl diester phosphodiesterase hydrolyzes the compound to yield 1-acyl-sn-glycerol 3-phosphate, ethanolamine, and a proton. The liberated ethanolamine is further catabolized by ethanolamine ammonia-lyase, which converts it into acetaldehyde and ammonia. Acetaldehyde is then oxidized by acetaldehyde dehydrogenase in the presence of NAD⁺ and Coenzyme A to form acetyl-CoA, a core metabolic intermediate that feeds directly into the TCA cycle or glycolysis via the acetyl-CoA.